Fructose and mannose metabolism in an organism or community that the file does not name
Subsystem of JB_bin_30_pep (JianfengLiu1/Biohydrogen_GEMs_iMeta), a genome-scale metabolic model of an organism or community that the file does not name. It holds 6 reactions and 3 genes.
The model file names no subsystems; reactions are grouped by the subsystem or pathway that their identifiers have in BiGG, VMH, KEGG or MetaCyc, so a group may be only a fragment of its pathway.

reaction | equation | compartment | EC | gene rule | PMID
CD6P | CTP + D-Fructose 6-phosphate → CDP + D-Fructose 1,6-bisphosphate + H+ | cytosol | - | JB_bin_30_GM001061 | -
FBA2: D Fructose 1 phosphate D glyceraldehyde 3 phosphate lyase | D-Fructose 1-phosphate ⇌ Dihydroxyacetone phosphate + D-Glyceraldehyde | cytosol | 4.1.2.13 | JB_bin_30_GM000040 | -
ID6P | D-Fructose 6-phosphate + ITP → D-Fructose 1,6-bisphosphate + H+ + IDP | cytosol | - | JB_bin_30_GM001061 | -
MAN1PT: Mannose 1 phosphate guanylyltransferase | GTP + H+ + D-Mannose 1-phosphate → GDP-D-mannose + Diphosphate | cytosol | 2.7.7.13 | JB_bin_30_GM001390 | -
SBTD_D2: D sorbitol dehydrogenase  D fructose producing | NAD+ + D-Sorbitol → D-Fructose + H+ + NADH | cytosol | 1.1.1.14, 1.1.1.15 | - | -
r0191: UTP:D-fructose-6-phosphate 1-phosphotransferase EC:2.7.1.11 | D-Fructose 6-phosphate + UTP → D-Fructose 1,6-bisphosphate + H+ + UDP | cytosol | - | JB_bin_30_GM001061 | -

Genes: JB_bin_30_GM001061, JB_bin_30_GM000040, JB_bin_30_GM001390